Arginine and proline metabolism in Acinetobacter baumannii
Subsystem of Acinetobacter_baumannii_KBase_DEMETER (hzauzqy/Exogenous-Nutrients), a genome-scale metabolic model of Acinetobacter baumannii. It holds 26 reactions and 30 genes.

reaction | equation | compartment | EC | gene rule | PMID
4HPROI: trans-4-Hydroxy-L-proline 2-epimerase | trans-4-hydroxy-L-proline <-> cis-4-Hydroxy-D-proline | cytosol | - | Acinetobacter_baumannii_ATCC_19606.fna_assembly.RAST.CDS.2028 | -
4HPROOX: cis-4-Hydroxy-D-proline:oxygen oxidoreductase (deaminating) | cis-4-Hydroxy-D-proline + O2 -> 1-Pyrroline-4-hydroxy-2-carboxylate + Hydrogen peroxide + H+ | cytosol | - | Acinetobacter_baumannii_ATCC_19606.fna_assembly.RAST.CDS.2027 | -
5DOAN: 5-deoxyadenosine nuclosidase | 5-Deoxyadenosine + H2O -> 5-deoxyribose + Adenine | cytosol | - | - | -
ACOTA: acetylornithine transaminase | N(2)-acetyl-L-ornithine + 2-Oxoglutarate <-> 2-acetamido-5-oxopentanoate + L-glutamate | cytosol | 2.6.1.11 | Acinetobacter_baumannii_ATCC_19606.fna_assembly.RAST.CDS.1316 | -
GLU5K: glutamate 5-kinase | ATP + L-glutamate -> ADP + L-Glutamate 5-phosphate | cytosol | 2.7.2.11 | Acinetobacter_baumannii_ATCC_19606.fna_assembly.RAST.CDS.693 | -
G5SDr: Glutamate-5-semialdehyde dehydrogenase, reversible | L-Glutamate 5-phosphate + H+ + NADPH <-> L-Glutamate 5-semialdehyde + NADP+ + phosphate | cytosol | - | Acinetobacter_baumannii_ATCC_19606.fna_assembly.RAST.CDS.2956 | -
ORNTAC: ornithine transacetylase | N(2)-acetyl-L-ornithine + L-glutamate <-> N-acetyl-L-glutamate(2-) + Ornithine | cytosol | 2.3.1.35 | Acinetobacter_baumannii_ATCC_19606.fna_assembly.RAST.CDS.2816 | -
ACGK: acetylglutamate kinase | N-acetyl-L-glutamate(2-) + ATP -> N-acetyl-L-gamma-glutamyl phosphate(3-) + ADP | cytosol | 2.7.2.8 | Acinetobacter_baumannii_ATCC_19606.fna_assembly.RAST.CDS.2649 | -
ORNTA: ornithine transaminase | 2-Oxoglutarate + Ornithine -> L-Glutamate 5-semialdehyde + L-glutamate | cytosol | 2.6.1.13 | - | -
ADMDC: Adenosylmethionine Decarboxylase | S-Adenosyl-L-methionine + H+ -> S-Adenosylmethioninamine + CO2 | cytosol | 4.1.1.50 | - | -
AGMD: Agmantine deiminase | agmatinium(2+) + H2O -> N-Carbamoylputrescine + Ammonium | cytosol | - | Acinetobacter_baumannii_ATCC_19606.fna_assembly.RAST.CDS.240 | -
NCPTRCA: N-Carbamoylputrescine amidase | H2O + 2 H+ + N-Carbamoylputrescine -> CO2 + Ammonium + Putrescine | cytosol | - | Acinetobacter_baumannii_ATCC_19606.fna_assembly.RAST.CDS.240 | -
ALPHNH: allophanate hydrolase | Allophanate + H2O + 3 H+ -> 2 CO2 + 2 Ammonium | cytosol | 3.5.1.54 | Acinetobacter_baumannii_ATCC_19606.fna_assembly.RAST.CDS.2066 or (Acinetobacter_baumannii_ATCC_19606.fna_assembly.RAST.CDS.2086 and Acinetobacter_baumannii_ATCC_19606.fna_assembly.RAST.CDS.2086) | -
ARGDA: Arginine deiminase | L-arginine + H2O -> L-citrulline + Ammonium | cytosol | - | - | -
AST: Arginine succinyltransferase | L-arginine + Succinyl-CoA -> CoA + H+ + N2-Succinyl-L-arginine | cytosol | 2.3.1.109 | Acinetobacter_baumannii_ATCC_19606.fna_assembly.RAST.CDS.2368 or Acinetobacter_baumannii_ATCC_19606.fna_assembly.RAST.CDS.148 or Acinetobacter_baumannii_ATCC_19606.fna_assembly.RAST.CDS.2369 | -
SADH: Succinylarginine dihydrolase | 2 H2O + 2 H+ + N2-Succinyl-L-arginine -> CO2 + 2 Ammonium + N2-Succinyl-L-ornithine | cytosol | 3.5.3.23 | Acinetobacter_baumannii_ATCC_19606.fna_assembly.RAST.CDS.150 | -
SOTA: Succinylornithine transaminase | 2-Oxoglutarate + N2-Succinyl-L-ornithine -> L-glutamate + N2-Succinyl-L-glutamate 5-semialdehyde | cytosol | 2.6.1.81 | Acinetobacter_baumannii_ATCC_19606.fna_assembly.RAST.CDS.147 or Acinetobacter_baumannii_ATCC_19606.fna_assembly.RAST.CDS.2370 | -
SGSAD: Succinylglutamic semialdehyde dehydrogenase | H2O + NAD+ + N2-Succinyl-L-glutamate 5-semialdehyde -> 2 H+ + NADH + N2-Succinyl-L-glutamate | cytosol | 1.2.1.71 | Acinetobacter_baumannii_ATCC_19606.fna_assembly.RAST.CDS.149 | -
SGDS: Succinylglutamate desuccinylase | H2O + N2-Succinyl-L-glutamate -> L-glutamate + Succinate | cytosol | 3.5.1.96 | Acinetobacter_baumannii_ATCC_19606.fna_assembly.RAST.CDS.151 | -
CBMKr: Carbamate kinase | ATP + CO2 + Ammonium <-> ADP + Carbamoyl phosphate + 2 H+ | cytosol | 2.7.2.2 | - | -
DDPGA: 2-dehydro-3-deoxy-phosphogluconate aldolase | 4-hydroxy-2-oxoglutarate(2-) <-> glyoxylate + Pyruvate | cytosol | 4.1.3.16, 4.1.3.42 | Acinetobacter_baumannii_ATCC_19606.fna_assembly.RAST.CDS.2960 and Acinetobacter_baumannii_ATCC_19606.fna_assembly.RAST.CDS.2960 | -
MTAN: methylthioadenosine nucleosidase | 5-Methylthioadenosine + H2O -> 5-Methylthio-D-ribose + Adenine | cytosol | 3.2.2.16, 3.2.2.9 | Acinetobacter_baumannii_ATCC_19606.fna_assembly.RAST.CDS.3456 and Acinetobacter_baumannii_ATCC_19606.fna_assembly.RAST.CDS.3456 | -
P5CRyr: L-ProlineNADP+ 5-oxidoreductase | NADP+ + L-proline <-> 1-Pyrroline-5-carboxylate + 2 H+ + NADPH | cytosol | - | Acinetobacter_baumannii_ATCC_19606.fna_assembly.RAST.CDS.2860 or Acinetobacter_baumannii_ATCC_19606.fna_assembly.RAST.CDS.2196 | -
PRO1x: L-ProlineNAD+ 5-Oxidoreductase | NAD+ + L-proline -> 1-Pyrroline-5-carboxylate + 2 H+ + NADH | cytosol | 1.5.1.2, 1.5.99.8 | Acinetobacter_baumannii_ATCC_19606.fna_assembly.RAST.CDS.2196 or Acinetobacter_baumannii_ATCC_19606.fna_assembly.RAST.CDS.2860 | -
PROD2: Proline Dehydrogenase | FAD + L-proline -> 1-Pyrroline-5-carboxylate + FADH2 + H+ | cytosol | 1.5.-.-, 1.5.99.8 | Acinetobacter_baumannii_ATCC_19606.fna_assembly.RAST.CDS.1760 | -
UREA: urease | H2O + 2 H+ + Urea -> CO2 + 2 Ammonium | cytosol | 3.5.1.5 | (Acinetobacter_baumannii_ATCC_19606.fna_assembly.RAST.CDS.2475 and Acinetobacter_baumannii_ATCC_19606.fna_assembly.RAST.CDS.2474 and Acinetobacter_baumannii_ATCC_19606.fna_assembly.RAST.CDS.2476 and Acinetobacter_baumannii_ATCC_19606.fna_assembly.RAST.CDS.2480) or (Acinetobacter_baumannii_ATCC_19606.fna_assembly.RAST.CDS.2478 and Acinetobacter_baumannii_ATCC_19606.fna_assembly.RAST.CDS.2479 and Acinetobacter_baumannii_ATCC_19606.fna_assembly.RAST.CDS.2477) | -